AGORA2 Escherichia coli E1520: Arginine and proline metabolism
Organism: Escherichia coli E1520
44 reactions and 64 genes.

1. 1-Pyrroline-4-hydroxy-2-carboxylate aminohydrolase (decyclizing) (1P4H2CBXLAH), EC 3.5.4.22
   1-Pyrroline-4-hydroxy-2-carboxylate + H2O + H+ <-> 2,5-Dioxopentanoate + Ammonium  (cytosol)
   Genes: ERCG_RS21570
   MetaNetX MNXR93752

2. 5-deoxyadenosine nuclosidase (5DOAN)
   5-Deoxyadenosine + H2O -> 5-deoxyribose + Adenine  (cytosol)

3. Trans-aconitate methyltransferase (ACONMT), EC 2.1.1.144
   trans-Aconitate + S-Adenosyl-L-methionine -> E-3-carboxy-2-pentenedioate 6-methyl ester + S-Adenosyl-L-homocysteine  (cytosol)
   Genes: ERCG_RS15945 or WP_001286597.1
   MetaNetX MNXR441

4. S-Adenosyl-L-methionine:[myelin-basic-protein]-arginine N-omega methyltransferase (MBPAOMT)
   S-Adenosyl-L-methionine + [Myeline basic protein] L-arginine <-> S-Adenosyl-L-homocysteine + H+ + [Myeline basic protein] N(omega)-methyl-L-arginine  (cytosol)
   Genes: WP_000096011.1

5. acetylornithine transaminase (ACOTA), EC 2.6.1.11
   N(2)-acetyl-L-ornithine + 2-Oxoglutarate <-> 2-acetamido-5-oxopentanoate + L-glutamate  (cytosol)
   Genes: 656374.3.4470_7.peg
   MetaNetX MNXR30610

6. glutamate 5-kinase (GLU5K), EC 2.7.2.11
   ATP + L-glutamate -> ADP + L-Glutamate 5-phosphate  (cytosol)
   Genes: 656374.3.35.peg
   MetaNetX MNXR32778

7. Glutamate-5-semialdehyde dehydrogenase, reversible (G5SDr), EC 1.2.1.41
   L-Glutamate 5-phosphate + H+ + NADPH <-> L-Glutamate 5-semialdehyde + NADP+ + phosphate  (cytosol)
   Genes: ERCG_RS22280
   MetaNetX MNXR2454

8. ornithine transacetylase (ORNTAC), EC 2.3.1.35
   N(2)-acetyl-L-ornithine + L-glutamate <-> N-acetyl-L-glutamate(2-) + Ornithine  (cytosol)
   Genes: 656374.3.4469.peg
   MetaNetX MNXR32051

9. acetylglutamate kinase (ACGK), EC 2.7.2.8
   N-acetyl-L-glutamate(2-) + ATP -> N-acetyl-L-gamma-glutamyl phosphate(3-) + ADP  (cytosol)
   Genes: (WP_001295507.1 or ERCG_RS01825) or (ERCG_RS01825 or WP_001295507.1)
   MetaNetX MNXR382

10. L-Arginine:glycine amidinotransferase (ARGAMDTR)
   4-Aminobutanoate + L-arginine <-> 4-Guanidinobutanoate + Ornithine  (cytosol)
   Genes: ERCG_RS05565 or WP_000130189.1 or ERCG_RS19590 or ERCG_RS01885 or ERCG_RS11150

11. 4-Guanidinobutanoate amidinohydrolase (4GBTAH)
   4-Guanidinobutanoate + H2O <-> 4-Aminobutanoate + Urea  (cytosol)
   Genes: ERCG_RS21915 or WP_001301240.1

12. Adenosylmethionine Decarboxylase (ADMDC), EC 4.1.1.50
   S-Adenosyl-L-methionine + H+ -> S-Adenosylmethioninamine + CO2  (cytosol)
   Genes: ERCG_RS05030
   Rhea 15984; KEGG R00178; MetaNetX MNXR95455

13. allophanate hydrolase (ALPHNH), EC 3.5.1.54
   Allophanate + H2O + 3 H+ -> 2 CO2 + 2 Ammonium  (cytosol)
   Genes: WP_000912724.1 or (ERCG_RS20145 and ERCG_RS20150)
   MetaNetX MNXR81667

14. amidase (AMID), EC 3.5.1.4
   4-Guanidinobutanamide + H2O -> 4-Guanidinobutanoate + Ammonium  (cytosol)
   Genes: ERCG_RS22380
   MetaNetX MNXR81677

15. amidase (AMID2), EC 3.5.1.4
   H2O + 2-Phenylacetamide -> Ammonium + phenylacetate  (cytosol)
   Genes: ERCG_RS22380
   MetaNetX MNXR81678

16. amidase (AMID4), EC 3.5.1.4
   Acetamide + H2O -> Acetate + Ammonium  (cytosol)
   Genes: ERCG_RS22380
   MetaNetX MNXR81680

17. amidase (AMID5), EC 3.5.1.4
   Acrylamide + H2O -> acrylate + Ammonium  (cytosol)
   Genes: ERCG_RS22380
   MetaNetX MNXR81681

18. arginine decarboxylase (ARGDC), EC 4.1.1.19
   L-arginine + H+ -> agmatinium(2+) + CO2  (cytosol)
   Genes: ERCG_RS06885 or ERCG_RS08945 or (WP_001300904.1 or WP_000978651.1)
   MetaNetX MNXR778

19. agmatinase (AGMT), EC 3.5.3.11
   agmatinium(2+) + H2O -> Putrescine + Urea  (cytosol)
   Genes: WP_000105566.1 or ERCG_RS08940
   MetaNetX MNXR558

20. Spermidine:putrescine 4-aminobutyltransferase (PSCNABT)
   Putrescine + Spermidine <-> trimethylenediaminium + Homospermidine  (cytosol)
   Genes: WP_001295694.1 or ERCG_RS01920

21. Putrescine:putrescine 4-aminobutyltransferase (ammonia-forming) (PTRCABT)
   2 Putrescine <-> Homospermidine + Ammonium  (cytosol)
   Genes: ERCG_RS01920 or WP_001295694.1

22. Putrescine Transaminase (PTRCTA), EC 2.6.1.29
   2-Oxoglutarate + Putrescine -> 4-Aminobutanal + L-glutamate  (cytosol)
   Genes: WP_001301395.1 or ERCG_RS09585
   MetaNetX MNXR32288

23. Arginine racemase (ARGR)
   L-arginine <-> D-arginine  (cytosol)
   Genes: ERCG_RS11905 or ERCG_RS00805

24. Arginine succinyltransferase (AST), EC 2.3.1.109
   L-arginine + Succinyl-CoA -> CoA + H+ + N2-Succinyl-L-arginine  (cytosol)
   Genes: ERCG_RS15025 or WP_000989419.1
   MetaNetX MNXR879

25. Succinylarginine dihydrolase (SADH), EC 2.6.1.69
   2 H2O + 2 H+ + N2-Succinyl-L-arginine -> CO2 + 2 Ammonium + N2-Succinyl-L-ornithine  (cytosol)
   Genes: ERCG_RS15035 or WP_000995016.1
   MetaNetX MNXR84149

26. Succinylornithine transaminase (SOTA), EC 2.6.1.81
   2-Oxoglutarate + N2-Succinyl-L-ornithine -> L-glutamate + N2-Succinyl-L-glutamate 5-semialdehyde  (cytosol)
   Genes: ERCG_RS15020
   MetaNetX MNXR32423

27. Succinylglutamic semialdehyde dehydrogenase (SGSAD), EC 1.2.1.71
   H2O + NAD+ + N2-Succinyl-L-glutamate 5-semialdehyde -> 2 H+ + NADH + N2-Succinyl-L-glutamate  (cytosol)
   Genes: ERCG_RS15030
   MetaNetX MNXR4831

28. Succinylglutamate desuccinylase (SGDS), EC 3.5.1.96
   H2O + N2-Succinyl-L-glutamate -> L-glutamate + Succinate  (cytosol)
   Genes: (ERCG_RS15040 or WP_000368506.1) or (WP_000368506.1 or ERCG_RS15040)
   MetaNetX MNXR32394

29. Carbamate kinase (CBMK)
   ATP + CO2 + Ammonium -> ADP + Carbamoyl phosphate + 2 H+  (cytosol)
   Genes: ERCG_RS21975 or WP_000855378.1 or ERCG_RS21045

30. N-acetylornithine carbamoyltransferase (ACOCT), EC 2.1.3.9
   N(2)-acetyl-L-ornithine + Carbamoyl phosphate -> N-Acetyl-L-citrulline + phosphate  (cytosol)
   Genes: WP_000098614.1 or ERCG_RS08930 or WP_000087282.1 or ERCG_RS11145
   MetaNetX MNXR8742

31. Creatinine iminohydrolase (CRTNIH)
   creatinine + H2O + H+ <-> N-Methylhydantoin + Ammonium  (cytosol)
   Genes: WP_001176295.1 or ERCG_RS17305

32. L-Erythro-4-Hydroxyglutamate:2-Oxoglutarate Aminotransferase (EHGLAT), EC 2.6.1.1
   2-Oxoglutarate + erythro-4-hydroxy-L-glutamate(1-) -> 4-hydroxy-2-oxoglutarate(2-) + L-glutamate  (cytosol)
   Genes: ERCG_RS18880 or WP_000462687.1
   MetaNetX MNXR33771

33. 2-dehydro-3-deoxy-phosphogluconate aldolase (DDPGA), EC 4.1.2.14
   4-hydroxy-2-oxoglutarate(2-) <-> glyoxylate + Pyruvate  (cytosol)
   Genes: (ERCG_RS14535 and ERCG_RS14535) or ERCG_RS14535
   MetaNetX MNXR1487

34. gamma-glutamyl-gamma aminobutyric acid dehydrogenase (GGGABADr), EC 1.2.1.-
   gamma-glutamyl-gamma-butyraldehyde + H2O + NADP+ <-> gamma-glutamyl-gamma aminobutyric acid + 2 H+ + NADPH  (cytosol)
   Genes: ERCG_RS17190 or (ERCG_RS03075 or WP_000799956.1)
   MetaNetX MNXR2598

35. Gamma-glutamyl-gamma aminobutyric acid dehydrogenase, NAD (GGGABARr), EC 1.2.1.-
   gamma-glutamyl-gamma-butyraldehyde + H2O + NAD+ <-> gamma-glutamyl-gamma aminobutyric acid + 2 H+ + NADH  (cytosol)
   Genes: ERCG_RS17190 or (ERCG_RS03075 or WP_000799956.1)
   MetaNetX MNXR85589

36. methylthioadenosine nucleosidase (MTAN), EC 3.2.2.16
   5-Methylthioadenosine + H2O -> 5-Methylthio-D-ribose + Adenine  (cytosol)
   Genes: ERCG_RS04825 and ERCG_RS04825
   MetaNetX MNXR3638

37. L-ProlineNADP+ 5-oxidoreductase (P5CRyr), EC 1.5.1.2
   NADP+ + L-proline <-> 1-Pyrroline-5-carboxylate + 2 H+ + NADPH  (cytosol)
   Genes: ERCG_RS21705 or WP_001351636.1
   MetaNetX MNXR7299

38. L-ProlineNAD+ 5-Oxidoreductase (PRO1x), EC 1.5.1.2, 1.5.99.8
   NAD+ + L-proline -> 1-Pyrroline-5-carboxylate + 2 H+ + NADH  (cytosol)
   Genes: WP_001351636.1 or ERCG_RS21705
   Rhea 14108; KEGG R01248; MetaNetX MNXR102303

39. Proline Dehydrogenase (PROD2), EC 1.5.-.-, 1.5.99.8
   FAD + L-proline -> 1-Pyrroline-5-carboxylate + FADH2 + H+  (cytosol)
   Genes: ERCG_RS18470
   KEGG R10507; MetaNetX MNXR103187

40. Proline dehydrogenase (trans-4-Hydroxy-L-proline) (PROD3), EC 1.5.99.8
   trans-4-hydroxy-L-proline + FAD <-> L-1-Pyrroline-3-hydroxy-5-carboxylate + FADH2 + H+  (cytosol)
   Genes: ERCG_RS18470
   MetaNetX MNXR85051

41. Glutathionylspermidine amidase (GSPMDA), EC 3.5.1.78
   Glutathionylspermidine + H2O -> Reduced glutathione + Spermidine  (cytosol)
   Genes: ERCG_RS09195
   MetaNetX MNXR2822

42. Glutathionylspermidine synthetase (GSPMDS), EC 6.3.1.8
   ATP + Reduced glutathione + Spermidine -> ADP + Glutathionylspermidine + H+ + phosphate  (cytosol)
   Genes: ERCG_RS09195
   MetaNetX MNXR2823

43. Spermidine acetyltransferase (SPMDAT1), EC 2.3.1.57
   Acetyl-CoA + Spermidine -> N(1)-acetylspermidinium(2+) + CoA + H+  (cytosol)
   Genes: WP_001138581.1 or ERCG_RS15800
   MetaNetX MNXR104491

44. Spermidine acetyltransferase (N8) (SPMDAT2), EC 2.3.1.57, 2.6.1.29
   Acetyl-CoA + Spermidine -> CoA + H+ + N(8)-acetylspermidinium(2+)  (cytosol)
   Genes: ERCG_RS15800 or WP_001138581.1
   MetaNetX MNXR104492